227945.7 (emmamglass/ProbioticsAndWomensHealth): genome-scale metabolic model of Lactobacillus ultunensis
File 227945.7.sbml in the GitHub repository emmamglass/ProbioticsAndWomensHealth.

The model has 895 reactions, 1004 metabolites and 630 genes. Metabolites by compartment: cytosol 959, extracellular 45.
The model file names no subsystems; reactions are grouped by the subsystem or pathway that their identifiers have in BiGG, VMH, KEGG or MetaCyc, so a group may be only a fragment of its pathway.

Subsystems (reactions, genes):
- Reactions with no subsystem: 92, 94
- Purine metabolism: 64, 71
- Pyrimidine metabolism: 56, 45
- Exchange and demand reactions: 46, 0
- Fatty acid biosynthesis: 42, 18
- Transport: 41, 0
- Galactose metabolism: 24, 32
- Glycolysis / Gluconeogenesis: 23, 35
- Metabolism of xenobiotics by cytochrome P450: 21, 3
- Cysteine and methionine metabolism: 18, 21
- Starch and sucrose metabolism: 17, 28
- Pentose phosphate pathway: 17, 24
- Amino sugar and nucleotide sugar metabolism: 16, 15
- Phenylalanine metabolism: 14, 12
- Terpenoid backbone biosynthesis: 13, 9
- Nicotinate and nicotinamide metabolism: 13, 19
- Fructose and mannose metabolism: 12, 25
- Tryptophan metabolism: 12, 6
- Riboflavin metabolism: 12, 20
- Ubiquinone and other terpenoid-quinone biosynthesis: 12, 9
- Alanine, aspartate and glutamate metabolism: 11, 16
- One carbon pool by folate: 11, 8
- Valine, leucine and isoleucine degradation: 11, 4
- Porphyrin and chlorophyll metabolism: 10, 12
- Glycine, serine and threonine metabolism: 10, 15
- Chlorocyclohexane and chlorobenzene degradation: 10, 6
- Glycerophospholipid metabolism: 9, 12
- Lysine biosynthesis: 9, 13
- Pantothenate and CoA biosynthesis: 9, 7
- Vitamin B6 metabolism: 9, 4
- Fatty acid elongation: 9, 3
- Arginine and proline metabolism: 8, 10
- Drug metabolism - other enzymes: 8, 10
- Peptidoglycan biosynthesis: 8, 9
- Pyruvate metabolism: 8, 12
- Glycerolipid metabolism: 7, 18
- Phenylalanine, tyrosine and tryptophan biosynthesis: 7, 10
- Primary bile acid biosynthesis: 6, 2
- Selenocompound metabolism: 6, 17
- Thiamine metabolism: 6, 7
- Methane metabolism: 6, 5
- Folate biosynthesis: 6, 3
- Benzoate degradation: 5, 8
- Chloroalkane and chloroalkene degradation: 5, 5
- Aminobenzoate degradation: 5, 6
- Streptomycin biosynthesis: 5, 6
- Xylene degradation: 4, 2
- Drug metabolism - cytochrome P450: 4, 2
- Tyrosine metabolism: 4, 4
- Propanoate metabolism: 4, 9
- Sulfur metabolism: 4, 5
- Nitrogen metabolism: 3, 9
- Carbon fixation in photosynthetic organisms: 3, 3
- Pentose and glucuronate interconversions: 3, 5
- Glutathione metabolism: 3, 5
- Sphingolipid metabolism: 3, 7
- Fatty Acid Degradation: 3, 4
- Biotin metabolism: 3, 2
- Toluene degradation: 3, 3
- Butanoate metabolism: 3, 2
- D-Alanine metabolism: 3, 5
- Glyoxylate and dicarboxylate metabolism: 3, 2
- D-Glutamine and D-glutamate metabolism: 3, 3
- Nitrotoluene degradation: 3, 1
- Citrate cycle (TCA cycle): 2, 6
- Aminoacyl-tRNA biosynthesis: 2, 3
- Cyanoamino acid metabolism: 2, 2
- Butirosin and neomycin biosynthesis: 2, 4
- Naphthalene degradation: 2, 2
- Taurine and hypotaurine metabolism: 2, 4
- Fluorobenzoate degradation: 2, 2
- Carbon fixation pathways in prokaryotes: 2, 1
- C5-Branched dibasic acid metabolism: 2, 2
- Valine, leucine and isoleucine biosynthesis: 2, 1
- pyoverdine I biosynthesis: 2, 0
- archaetidylserine and archaetidylethanolamine biosynthesis: 2, 0
- Penicillin and cephalosporin biosynthesis: 1, 1
- Biosynthesis of ansamycins: 1, 1
- glycerol degradation V: 1, 3
- Limonene and pinene degradation: 1, 2
- Caprolactam degradation: 1, 2
- Phenylpropanoid biosynthesis: 1, 2
- molybdenum cofactor biosynthesis: 1, 2
- Steroid hormone biosynthesis: 1, 1
- Clavulanic acid biosynthesis: 1, 1
- Biosynthesis of unsaturated fatty acids: 1, 4
- Retinol metabolism: 1, 1
- superpathway of seleno-compound metabolism: 1, 1
- Biosynthesis of vancomycin group antibiotics: 1, 2
- lactose degradation II: 1, 3
- Styrene degradation: 1, 2
- N-Glycan biosynthesis: 1, 2
- trehalose degradation I (low osmolarity): 1, 3
- Synthesis and degradation of ketone bodies: 1, 1
- Inositol phosphate metabolism: 1, 2
- Carotenoid biosynthesis: 1, 1
- Lysine degradation: 1, 1
- S-methyl-5'-thioadenosine degradation III: 1, 1
- Ascorbate and aldarate metabolism: 1, 1
- cyanate degradation: 1, 1
- citrate lyase activation: 1, 2
- enterobacterial common antigen biosynthesis: 1, 1
- beta-Alanine metabolism: 1, 1
- unsaturated, even numbered fatty acid beta-oxidation: 1, 1
- Lipopolysaccharide biosynthesis: 1, 1
- Arachidonic acid metabolism: 1, 1
- 4-aminophenol degradation: 1, 0
- L-lysine biosynthesis I: 1, 0
- iron reduction and absorption: 1, 0
- indole-3-acetate degradation: 1, 0
- nitrogen fixation II (flavodoxin): 1, 0
- rubber biosynthesis: 1, 0
- reductive acetyl coenzyme A pathway I (homoacetogenic bacteria): 1, 0
- assimilatory sulfate reduction II: 1, 0
- poly(ribitol phosphate) wall teichoic acid biosynthesis I (B. subtilis): 1, 0
- L-methionine biosynthesis IV (archaea): 1, 0
- Bisphenol degradation: 1, 0
- nitrite-dependent anaerobic methane oxidation: 1, 0
- hydrogen production I: 1, 0

Biomass reaction Biomass Reaction: 0.4 Protein biosynthesis + 0.15 RNA transcription + 0.05 DNA replication + 0.05 Lipid + 0.2 Cell Wall polymer + 0.2 Cofactor Pool + 20 H2O + 20 ATP => Biomass + 20 ADP + 20 Phosphate